Cardiolipin Biosynthesis CL(i-13:0/i-15:0/i-15:0/i-17:0) (SMP0058036, PW058961)

Organism: Homo sapiens
Category: Disease

Description
Cardiolipin (CL) is an important component of the inner mitochondrial membrane where it constitutes about 20% of the total lipid composition. It is essential for the optimal function of numerous enzymes that are involved in mitochondrial energy metabolism. (Wikipedia) Cardiolipin biosynthesis occurs mainly in the mitochondria, but there also exists an alternative synthesis route for CDP-diacylglycerol that takes place in the endoplasmic reticulum. This second route may supplement this pathway. All membrane-localized enzymes are coloured dark green in the image. First, dihydroxyacetone phosphate (or glycerone phosphate) from glycolysis is used by the cytosolic enzyme glycerol-3-phosphate dehydrogenase [NAD(+)] to synthesize sn-glycerol 3-phosphate. Second, the mitochondrial outer membrane enzyme glycerol-3-phosphate acyltransferase esterifies an acyl-group to the sn-1 position of sn-glycerol 3-phosphate to form 1-acyl-sn-glycerol 3-phosphate (lysophosphatidic acid or LPA). Third, the enzyme 1-acyl-sn-glycerol-3-phosphate acyltransferase converts LPA into phosphatidic acid (PA or 1,2-diacyl-sn-glycerol 3-phosphate) by esterifying an acyl-group to the sn-2 position of the glycerol backbone. PA is then transferred to the inner mitochondrial membrane to continue cardiolipin synthesis. Fourth, magnesium-dependent phosphatidate cytidylyltransferase catalyzes the conversion of PA into CDP-diacylglycerol. Fifth, CDP-diacylglycerol--glycerol-3-phosphate 3-phosphatidyltransferase synthesizes phosphatidylglycerophosphate (PGP). Sixth, phosphatidylglycerophosphatase and protein-tyrosine phosphatase dephosphorylates PGP to form phosphatidylglycerol (PG). Last, cardiolipin synthase catalyzes the synthesis of cardiolipin by transferring a phosphatidyl group from a second CDP-diacylglycerol to PG. It requires a divalent metal cation cofactor. Newly synthesized cardiolipins undergo remodeling, a process carried out by the enzyme tafazzin. A mutated tafazzin gene disrupts this post-synthetic remodeling and causes Barth syndrome (BTHS), an X-linked human disease (PMID: 16973164). BTHS patients seem to lack acyl specificity and consequently, many potential cardiolipin species can exist (PMID: 16226238).

Proteins
Phosphatidate cytidylyltransferase 2 (CDS2, O95674); Cardiolipin synthase (CRLS1, Q9UJA2); CDP-diacylglycerol--glycerol-3-phosphate 3-phosphatidyltransferase, mitochondrial (PGS1, Q32NB8); Glycerol-3-phosphate acyltransferase 1, mitochondrial (GPAM, Q9HCL2); Glycerol-3-phosphate dehydrogenase [NAD(+)], cytoplasmic (GPD1, P21695); Phosphatidylglycerophosphatase and protein-tyrosine phosphatase 1 (PTPMT1, Q8WUK0); 1-acyl-sn-glycerol-3-phosphate acyltransferase epsilon (AGPAT5, Q9NUQ2)

Metabolites
CDP-DG(i-13:0/i-15:0); CDP-DG(i-15:0/i-17:0); CL(i-13:0/i-15:0/i-15:0/i-17:0); Coenzyme A; Cytidine monophosphate; Cytidine triphosphate; Dihydroxyacetone phosphate; Glycerol 3-phosphate; Hydrogen Ion; Isopentadecanoyl-CoA; Isotridecanoyl-CoA; LPA(i-13:0/0:0); NAD; NADH; PA(i-13:0/i-15:0); PG(i-13:0/i-15:0); PGP(i-13:0/i-15:0); Phosphate; Pyrophosphate; Water

Reactions and transport
1. NADH + Dihydroxyacetone phosphate + Hydrogen Ion => NAD + Glycerol 3-phosphate; catalyst: Glycerol-3-phosphate dehydrogenase [NAD(+)], cytoplasmic (GPD1)
2. Isotridecanoyl-CoA + Glycerol 3-phosphate => Coenzyme A + LPA(i-13:0/0:0); catalyst: Glycerol-3-phosphate acyltransferase 1, mitochondrial (GPAM)
3. LPA(i-13:0/0:0) + Isopentadecanoyl-CoA => Coenzyme A + PA(i-13:0/i-15:0); catalyst: 1-acyl-sn-glycerol-3-phosphate acyltransferase epsilon (AGPAT5)
4. PA(i-13:0/i-15:0) + Cytidine triphosphate => CDP-DG(i-13:0/i-15:0) + Pyrophosphate; catalyst: Phosphatidate cytidylyltransferase 2 (CDS2); EC 2.7.7.41
5. CDP-DG(i-13:0/i-15:0) + Glycerol 3-phosphate => Cytidine monophosphate + PGP(i-13:0/i-15:0); catalyst: CDP-diacylglycerol--glycerol-3-phosphate 3-phosphatidyltransferase, mitochondrial (PGS1); EC 2.7.8.5
6. Water + PGP(i-13:0/i-15:0) => PG(i-13:0/i-15:0) + Phosphate; catalyst: Phosphatidylglycerophosphatase and protein-tyrosine phosphatase 1 (PTPMT1)
7. PG(i-13:0/i-15:0) + CDP-DG(i-15:0/i-17:0) => Cytidine monophosphate + CL(i-13:0/i-15:0/i-15:0/i-17:0); catalyst: Cardiolipin synthase (CRLS1)

Linked pathways
Glycolysis via Dihydroxyacetone phosphate

References
PMID 16678169, PMID 21173190, PMID 22409430, PMID 18238778, PMID 16460752, PMID 24549054, PMID 7772607, PMID 14702039, PMID 17974005